One subsystem of output_orthofinder_from_HS (PaulineGHG/aucomana), a genome-scale metabolic model of an organism or community that the file does not name: 5 reactions and 5 genes.

- glycine + 5-phospho-β-D-ribosylamine + ATP => H+ + ADP + phosphate + N1-(5-phospho-β-D-ribosyl)glycinamide in the cytosol. phosphoribosylamine--glycine ligase, encoded by EC042_4372.
- an N10-formyltetrahydrofolate + N1-(5-phospho-β-D-ribosyl)glycinamide <=> a tetrahydrofolate + N2-formyl-N1-(5-phospho-β-D-ribosyl)glycinamide + H+ in the cytosol. phosphoribosylglycinamide formyltransferase, encoded by EC042_2701.
- ATP + L-glutamine + N2-formyl-N1-(5-phospho-β-D-ribosyl)glycinamide + H2O => H+ + L-glutamate + ADP + phosphate + 2-(formamido)-N1-(5-phospho-β-D-ribosyl)acetamidine in the cytosol. phosphoribosylformylglycinamidine synthase, encoded by EC042_2761.
- ATP + 2-(formamido)-N1-(5-phospho-β-D-ribosyl)acetamidine => H+ + ADP + phosphate + 5-amino-1-(5-phospho-β-D-ribosyl)imidazole in the cytosol. phosphoribosylformylglycinamidine cyclo-ligase, encoded by EC042_2700.
- 5-phospho-β-D-ribosylamine + L-glutamate + diphosphate <=> 5-phospho-α-D-ribose 1-diphosphate + L-glutamine + H2O in the cytosol. amidophosphoribosyltransferase, encoded by EC042_2553.

Subsystem: 5-aminoimidazole ribonucleotide biosynthesis I